A KEGG organism pathway
Organism: Rickettsia rickettsii Hino (Prokaryotes > Bacteria > Alphaproteobacteria > Rickettsia) (part 3 of 3)
Genes are placed on KEGG's reference pathway by orthology. The organism may not use every step.

Further reactions:
* Malonyl-[acyl-carrier protein] + Hexadecanoyl-[acp] <=> 3-Oxostearoyl-[acp]. Hexadecanoyl-[acp] + Malonyl-[acyl-carrier protein] <=> 3-Oxostearoyl-[acp] + Acyl-carrier protein + CO2 (R07762, EC 2.3.1.179). Catalysed by 3-oxoacyl-[acyl-carrier-protein] synthase II: RPJ_06505.
* 3-Oxostearoyl-[acp] <=> (3R)-3-Hydroxyoctadecanoyl-[acyl-carrier protein]. 3-Oxostearoyl-[acp] + NADPH + H+ <=> (3R)-3-Hydroxyoctadecanoyl-[acyl-carrier protein] + NADP+ (R07763, EC 1.1.1.100). Catalysed by 3-oxoacyl-[acyl-carrier protein] reductase: fabG.
* (3R)-3-Hydroxyoctadecanoyl-[acyl-carrier protein] <=> (2E)-Octadecenoyl-[acp]. (3R)-3-Hydroxyoctadecanoyl-[acyl-carrier protein] <=> (2E)-Octadecenoyl-[acp] + H2O (R07764, EC 2.3.1.-, 4.2.1.-). Catalysed by 3-hydroxyacyl-[acyl-carrier-protein] dehydratase: fabZ.
* (2E)-Octadecenoyl-[acp] <=> Octadecanoyl-[acyl-carrier protein]. (2E)-Octadecenoyl-[acp] + NADH + H+ <=> Octadecanoyl-[acyl-carrier protein] + NAD+ (R07765, EC 1.3.1.9). Catalysed by enoyl-[acyl-carrier protein] reductase I: RPJ_02765.
* CoA <=> Acyl-carrier protein. CoA + Apo-[acyl-carrier protein] <=> Adenosine 3',5'-bisphosphate + Acyl-carrier protein (R01625, EC 2.7.8.7). Catalysed by holo-[acyl-carrier protein] synthase: acpS (RPJ_04875).
* Acetoacetyl-CoA <=> Acetoacetate. Succinyl-CoA + Acetoacetate <=> Succinate + Acetoacetyl-CoA (R00410, EC 2.8.3.5). Catalysed by 3-oxoacid CoA-transferase subunit A: RPJ_05005; 3-oxoacid CoA-transferase subunit B: RPJ_05010.
* (R)-3-Hydroxybutanoyl-CoA <=> Poly-beta-hydroxybutyrate. n (R)-3-Hydroxybutanoyl-CoA <=> Poly-beta-hydroxybutyrate + n CoA (R04254, EC 2.3.1.304). Catalysed by poly[(R)-3-hydroxyalkanoate] polymerase subunit PhaC: RPJ_06265.
* 2-Oxoglutarate <=> L-Glutamate. L-Glutamate + NAD+ + H2O <=> 2-Oxoglutarate + Ammonia + NADH + H+ (R00243, EC 1.4.1.2). Catalysed by glutamate dehydrogenase: RPJ_06455.
* (4R)-4-Hydroxy-2-oxoglutarate <=> L-erythro-4-Hydroxyglutamate. L-erythro-4-Hydroxyglutamate + 2-Oxoglutarate <=> (4R)-4-Hydroxy-2-oxoglutarate + L-Glutamate (R05052, EC 2.6.1.1). Catalysed by aspartate aminotransferase: RPJ_00690.
* alpha-D-Ribose 1,2-cyclic phosphate 5-phosphate <=> D-Ribose 1,5-bisphosphate. alpha-D-Ribose 1,2-cyclic phosphate 5-phosphate + H2O <=> D-Ribose 1,5-bisphosphate (R10205, EC 3.1.4.55). Catalysed by phosphoribosyl 1,2-cyclic phosphate phosphodiesterase: RPJ_07380.
* Pyruvate <=> Acetyl-CoA. Pyruvate + CoA + NAD+ <=> Acetyl-CoA + CO2 + NADH + H+ (R00209, EC 1.2.1.104). Catalysed by pyruvate dehydrogenase E1 component subunit alpha: RPJ_01950; pyruvate dehydrogenase E1 component subunit beta: RPJ_01955; dihydrolipoyl dehydrogenase: RPJ_04280, RPJ_06775; pyruvate dehydrogenase E2 component (dihydrolipoyllysine-residue acetyltransferase): RPJ_03875.
* L-Cysteate <=> 3-Sulfopyruvate. L-Cysteate + 2-Oxoglutarate <=> 3-Sulfopyruvate + L-Glutamate (R02433, EC 2.6.1.1). Catalysed by aspartate aminotransferase: RPJ_00690.
* D-Alanine <=> D-Alanyl-D-alanine. ATP + 2 D-Alanine <=> ADP + Orthophosphate + D-Alanyl-D-alanine (R01150, EC 6.3.2.4). Catalysed by D-alanine-D-alanine ligase: ddl (RPJ_01875).
* 3-Sulfinylpyruvate <=> 3-Sulfino-L-alanine. 3-Sulfino-L-alanine + 2-Oxoglutarate <=> 3-Sulfinylpyruvate + L-Glutamate (R02619, EC 2.6.1.1). Catalysed by aspartate aminotransferase: RPJ_00690.
* L-Cysteine + [Enzyme]-cysteine <=> [Enzyme]-S-sulfanylcysteine. [Enzyme]-cysteine + L-Cysteine <=> [Enzyme]-S-sulfanylcysteine + L-Alanine (R07460, EC 2.8.1.7). Catalysed by cysteine desulfurase: RPJ_04075, RPJ_04080.
* Mercaptopyruvate <=> L-Cysteine. L-Cysteine + 2-Oxoglutarate <=> Mercaptopyruvate + Glutamate (R00896, EC 2.6.1.1). Catalysed by aspartate aminotransferase: RPJ_00690.
* 2-Oxoglutarate <=> Succinyl-CoA. 2-Oxoglutarate + CoA + NAD+ <=> Succinyl-CoA + CO2 + NADH + H+ (R08549, EC 1.2.1.105). Catalysed by 2-oxoglutarate dehydrogenase E1 component: sucA; dihydrolipoyl dehydrogenase: RPJ_04280, RPJ_06775; 2-oxoglutarate dehydrogenase E2 component (dihydrolipoamide succinyltransferase): RPJ_01275.
* Phosphatidylcholine <=> Phosphatidate. Phosphatidylcholine + H2O <=> Phosphatidate + Choline (R01310, EC 3.1.4.4). Catalysed by phospholipase D: RPJ_06965.
* Mandelonitrile <=> Prunasin. Prunasin + H2O <=> Mandelonitrile + D-Glucose (R02558, EC 3.2.1.21). Catalysed by beta-glucosidase: RPJ_06050.
* Prunasin <=> Amygdalin. Prunasin + D-Glucose <=> Amygdalin + H2O (R02985, EC 3.2.1.21). Catalysed by beta-glucosidase: RPJ_06050.
* Quercetin <=> Isoquercitrin. Isoquercitrin + H2O <=> Quercetin + beta-D-Glucose (R13065, EC 3.2.1.21). Catalysed by beta-glucosidase: RPJ_06050.
* Itaconate <=> Itaconyl-CoA. ATP + Itaconate + CoA <=> ADP + Orthophosphate + Itaconyl-CoA (R02404, EC 6.2.1.5). Catalysed by succinyl-CoA synthetase alpha subunit: RPJ_03330; succinyl-CoA synthetase beta subunit: sucC.
* Guanosine 3'-diphosphate 5'-triphosphate <=> Guanosine 3',5'-bis(diphosphate). Guanosine 3'-diphosphate 5'-triphosphate + H2O <=> Guanosine 3',5'-bis(diphosphate) + Orthophosphate (R03409, EC 3.6.1.11, 3.6.1.40). Catalysed by exopolyphosphatase / guanosine-5'-triphosphate,3'-diphosphate pyrophosphatase: RPJ_02205.
* Guanosine 3',5'-bis(diphosphate) <=> GDP. Guanosine 3',5'-bis(diphosphate) + H2O <=> GDP + Diphosphate (R00336, EC 3.1.7.2). Catalysed by guanosine-3',5'-bis(diphosphate) 3'-pyrophosphohydrolase: RPJ_04910.
* dGTP <=> Deoxyguanosine. dGTP + H2O <=> Deoxyguanosine + Triphosphate (R01856, EC 3.1.5.1). Catalysed by dGTPase: RPJ_00560.
* Dihydrofolate <=> Folate. Dihydrofolate + NAD+ <=> Folate + NADH + H+ (R02235, EC 1.5.1.3). Catalysed by dihydrofolate reductase: RPJ_00215.
* Folate <=> Tetrahydrofolate. Tetrahydrofolate + 2 NAD+ <=> Folate + 2 NADH + 2 H+ (R00937, EC 1.5.1.3). Catalysed by dihydrofolate reductase: RPJ_00215.
* Folinic acid <=> 5,10-Methenyltetrahydrofolate. ATP + Folinic acid + H+ <=> ADP + Orthophosphate + 5,10-Methenyltetrahydrofolate (R02301, EC 6.3.3.2). Catalysed by 5-formyltetrahydrofolate cyclo-ligase: RPJ_04275.
* Tetrahydrofolate <=> 10-Formyltetrahydrofolate. L-Methionyl-tRNA + 10-Formyltetrahydrofolate <=> Tetrahydrofolate + N-Formylmethionyl-tRNA (R03940, EC 2.1.2.9). Catalysed by methionyl-tRNA formyltransferase: fmt (RPJ_01565).
* Folate <=> Tetrahydrofolate. Tetrahydrofolate + 2 NADP+ <=> Folate + 2 NADPH + 2 H+ (R00940, EC 1.5.1.3). Catalysed by dihydrofolate reductase: RPJ_00215.
* Dihydrofolate <=> Folate. Dihydrofolate + NADP+ <=> Folate + NADPH + H+ (R02236, EC 1.5.1.3). Catalysed by dihydrofolate reductase: RPJ_00215.
* Adenosine <=> Adenine. Adenosine + Orthophosphate <=> Adenine + alpha-D-Ribose 1-phosphate (R01561, EC 2.4.2.1). Catalysed by purine-nucleoside/S-methyl-5'-thioadenosine phosphorylase / adenosine deaminase: RPJ_03755.
* dADP <=> dAMP. ATP + dAMP <=> ADP + dADP (R01547, EC 2.7.4.3). Catalysed by adenylate kinase: adk.
* Dimethylallyl diphosphate <=> tRNA containing 6-isopentenyladenosine. Dimethylallyl diphosphate + tRNA adenine <=> Diphosphate + tRNA containing 6-isopentenyladenosine (R01122, EC 2.5.1.75). Catalysed by tRNA dimethylallyltransferase: miaA (RPJ_03680).
* CTP <=> CMP. CTP + H2O <=> CMP + Diphosphate (R00515, EC 3.6.1.-). Catalysed by nucleoside triphosphate pyrophosphatase: RPJ_06945.
* CDP <=> CMP. ATP + CMP <=> ADP + CDP (R00512, EC 2.7.4.25). Catalysed by CMP/dCMP kinase: cmk (RPJ_04160).
* dCTP <=> dUTP. dCTP + H2O <=> dUTP + Ammonia (R02325, EC 3.5.4.13). Catalysed by dCTP deaminase: dcd (RPJ_00590).
* dUDP <=> dUMP. ATP + dUMP <=> ADP + dUDP (R02098, EC 2.7.4.9). Catalysed by dTMP kinase: tmk.
* L-Serine <=> 5,10-Methylenetetrahydromethanopterin. L-Serine + 5,6,7,8-Tetrahydromethanopterin <=> 5,10-Methylenetetrahydromethanopterin + Glycine + H2O (R09099, EC 2.1.2.1). Catalysed by glycine hydroxymethyltransferase: glyA.
* Uroporphyrinogen I <=> Coproporphyrinogen I. Uroporphyrinogen I <=> Coproporphyrinogen I + 4 CO2 (R04972, EC 4.1.1.37). Catalysed by uroporphyrinogen decarboxylase: hemE.
* Heme <=> Heme O. Heme + H2O + trans,trans-Farnesyl diphosphate <=> Heme O + Diphosphate (R07411, EC 2.5.1.141). Catalysed by heme o synthase: RPJ_02625.
* Heme O <=> Heme A. Heme O + H2O + 2 Acceptor <=> Heme A + 2 Reduced acceptor (R07412, EC 1.17.99.9). Catalysed by heme a synthase: RPJ_01920.
* UMP <=> UTP. UTP + H2O <=> UMP + Diphosphate (R00662, EC 3.6.1.-). Catalysed by nucleoside triphosphate pyrophosphatase: RPJ_06945.
* Thiamin diphosphate <=> Thiamin triphosphate. Thiamin diphosphate + ADP <=> Thiamin triphosphate + AMP (R11319, EC 2.7.4.3). Catalysed by adenylate kinase: adk.
* Inositol 1-phosphate <=> myo-Inositol. Inositol 1-phosphate + H2O <=> myo-Inositol + Orthophosphate (R01185, EC 3.1.3.25). Catalysed by myo-inositol-1(or 4)-monophosphatase: RPJ_01815.
* 2-Polyprenyl-6-methoxyphenol <=> 2-Polyprenyl-6-methoxy-1,4-benzoquinone. 2-Polyprenyl-6-methoxyphenol + Oxygen <=> 2-Polyprenyl-6-methoxy-1,4-benzoquinone + H2O (R08773, EC 1.14.13.-). Catalysed by 2-octaprenyl-6-methoxyphenol hydroxylase: RPJ_04725.
* 2-Polyprenyl-6-methoxy-1,4-benzoquinone <=> 2-Polyprenyl-3-methyl-6-methoxy-1,4-benzoquinone. 2-Polyprenyl-6-methoxy-1,4-benzoquinone + S-Adenosyl-L-methionine <=> 2-Polyprenyl-3-methyl-6-methoxy-1,4-benzoquinone + S-Adenosyl-L-homocysteine (R08774). Catalysed by demethylmenaquinone methyltransferase / 2-methoxy-6-polyprenyl-1,4-benzoquinol methylase: ubiE.
* 2-Polyprenyl-3-methyl-6-methoxy-1,4-benzoquinone <=> 2-Polyprenyl-3-methyl-5-hydroxy-6-methoxy-1,4-benzoquinone. 2-Polyprenyl-3-methyl-6-methoxy-1,4-benzoquinone + Reduced acceptor + Oxygen <=> 2-Polyprenyl-3-methyl-5-hydroxy-6-methoxy-1,4-benzoquinone + Acceptor + H2O (R08775, EC 1.14.13.-). Catalysed by 3-demethoxyubiquinol 3-hydroxylase: RPJ_01345.
* Links Ubiquinol and Ubiquinone. 2 Ubiquinol + Oxygen + 4 H+ <=> 2 Ubiquinone + 2 H2O + 4 H+ (R11325, EC 7.1.1.7). Catalysed by cytochrome bd ubiquinol oxidase subunit I: RPJ_01615; cytochrome bd ubiquinol oxidase subunit II: RPJ_01620.
* meso-2,6-Diaminoheptanedioate <=> UDP-N-acetylmuramoyl-L-alanyl-gamma-D-glutamyl-meso-2,6-diaminopimelate. ATP + UDP-N-acetylmuramoyl-L-alanyl-D-glutamate + meso-2,6-Diaminoheptanedioate <=> ADP + Orthophosphate + UDP-N-acetylmuramoyl-L-alanyl-gamma-D-glutamyl-meso-2,6-diaminopimelate (R02788, EC 6.3.2.13). Catalysed by UDP-N-acetylmuramoyl-L-alanyl-D-glutamate--2,6-diaminopimelate ligase: murE (RPJ_05040).
* UDP-N-acetylmuramoyl-L-alanyl-gamma-D-glutamyl-meso-2,6-diaminopimelate <=> UDP-N-acetylmuramoyl-L-alanyl-D-glutamyl-6-carboxy-L-lysyl-D-alanyl-D-alanine. ATP + UDP-N-acetylmuramoyl-L-alanyl-gamma-D-glutamyl-meso-2,6-diaminopimelate + D-Alanyl-D-alanine <=> ADP + Orthophosphate + UDP-N-acetylmuramoyl-L-alanyl-D-glutamyl-6-carboxy-L-lysyl-D-alanyl-D-alanine (R04617, EC 6.3.2.10). Catalysed by UDP-N-acetylmuramoyl-tripeptide--D-alanyl-D-alanine ligase: RPJ_05035.
* UDP-N-acetylmuramoyl-L-alanyl-D-glutamyl-6-carboxy-L-lysyl-D-alanyl-D-alanine <=> Undecaprenyl-diphospho-N-acetylmuramoyl-L-alanyl-D-glutamyl-meso-2,6-diaminopimeloyl-D-alanyl-D-alanine. UDP-N-acetylmuramoyl-L-alanyl-D-glutamyl-6-carboxy-L-lysyl-D-alanyl-D-alanine + di-trans,poly-cis-Undecaprenyl phosphate <=> UMP + Undecaprenyl-diphospho-N-acetylmuramoyl-L-alanyl-D-glutamyl-meso-2,6-diaminopimeloyl-D-alanyl-D-alanine (R05630, EC 2.7.8.13). Catalysed by phospho-N-acetylmuramoyl-pentapeptide-transferase: mraY (RPJ_05030).
* Undecaprenyl-diphospho-N-acetylmuramoyl-L-alanyl-D-glutamyl-meso-2,6-diaminopimeloyl-D-alanyl-D-alanine <=> Undecaprenyl-diphospho-N-acetylmuramoyl-(N-acetylglucosamine)-L-alanyl-D-glutamyl-meso-2,6-diaminopimeloyl-D-alanyl-D-alanine. Undecaprenyl-diphospho-N-acetylmuramoyl-L-alanyl-D-glutamyl-meso-2,6-diaminopimeloyl-D-alanyl-D-alanine + UDP-N-acetyl-alpha-D-glucosamine <=> Undecaprenyl-diphospho-N-acetylmuramoyl-(N-acetylglucosamine)-L-alanyl-D-glutamyl-meso-2,6-diaminopimeloyl-D-alanyl-D-alanine + UDP (R05032, EC 2.4.1.227). Catalysed by UDP-N-acetylglucosamine--N-acetylmuramyl-(pentapeptide) pyrophosphoryl-undecaprenol N-acetylglucosamine transferase: murG (RPJ_03135).
* Cellobiose <=> D-Glucose. Cellobiose + H2O <=> 2 D-Glucose (R00306, EC 3.2.1.21). Catalysed by beta-glucosidase: RPJ_06050.
* Cellodextrin <=> Cellobiose. Cellodextrin + (n-2) H2O <=> (n-2) D-Glucose + Cellobiose (R02887, EC 3.2.1.21). Catalysed by beta-glucosidase: RPJ_06050.
* beta-D-Glucoside <=> D-Glucose. beta-D-Glucoside + H2O <=> D-Glucose + ROH (R03527, EC 3.2.1.21). Catalysed by beta-glucosidase: RPJ_06050.
* NAD+ <=> NADP+. ATP + NAD+ <=> ADP + NADP+ (R00104, EC 2.7.1.23). Catalysed by NAD+ kinase: ppnK (RPJ_03430).
* NAD+ <=> NADP+. NADPH + NAD+ + H+ <=> NADP+ + NADH + H+ (R13176, EC 7.1.1.1). Catalysed by proton-translocating NAD(P)+ transhydrogenase subunit alpha: RPJ_07305, RPJ_07310; proton-translocating NAD(P)+ transhydrogenase subunit beta: RPJ_00615.
* dGDP <=> dGMP. ATP + dGMP <=> ADP + dGDP (R02090, EC 2.7.4.8). Catalysed by guanylate kinase: gmk.
* dCDP <=> dCMP. ATP + dCMP <=> ADP + dCDP (R01665, EC 2.7.4.25). Catalysed by CMP/dCMP kinase: cmk.
* L-Alanine <=> D-Alanine (R00401, EC 5.1.1.1). Catalysed by alanine racemase: alr (RPJ_00730).
* dTTP <=> dTMP. dTTP + H2O <=> dTMP + Diphosphate (R11323, EC 3.6.1.-). Catalysed by nucleoside triphosphate pyrophosphatase: RPJ_06945.
* Biotin <=> Biotinyl-5'-AMP. ATP + Biotin <=> Diphosphate + Biotinyl-5'-AMP (R01074, EC 6.3.4.15). Catalysed by BirA family transcriptional regulator, biotin operon repressor / biotin---[acetyl-CoA-carboxylase] ligase: RPJ_03840.
* Biotinyl-5'-AMP <=> Holo-[carboxylase]. Biotinyl-5'-AMP + Apo-[carboxylase] <=> AMP + Holo-[carboxylase] (R05145, EC 6.3.4.15). Catalysed by BirA family transcriptional regulator, biotin operon repressor / biotin---[acetyl-CoA-carboxylase] ligase: RPJ_03840.
* Tetrahydrobiopterin <=> 7,8-Dihydrobiopterin. Tetrahydrobiopterin + NADP+ <=> 7,8-Dihydrobiopterin + NADPH + H+ (R11765, EC 1.5.1.3). Catalysed by dihydrofolate reductase: RPJ_00215.
* Naringenin <=> Naringenin 7-O-beta-D-glucoside. Naringenin 7-O-beta-D-glucoside + H2O <=> Naringenin + beta-D-Glucose (R13081, EC 3.2.1.21). Catalysed by beta-glucosidase: RPJ_06050.
* (S)-4-Hydroxymandelonitrile <=> Dhurrin. Dhurrin + H2O <=> (S)-4-Hydroxymandelonitrile + beta-D-Glucose (R10035, EC 3.2.1.21). Catalysed by beta-glucosidase: RPJ_06050.
* Reduced FMN <=> Prenylated FMNH2. Dimethylallyl phosphate + Reduced FMN <=> Prenylated FMNH2 + Orthophosphate (R11225, EC 2.5.1.129). Catalysed by flavin prenyltransferase: RPJ_04445.
* myo-Inositol 4-phosphate <=> myo-Inositol. myo-Inositol 4-phosphate + H2O <=> myo-Inositol + Orthophosphate (R01186, EC 3.1.3.25). Catalysed by myo-inositol-1(or 4)-monophosphatase: RPJ_01815.
* 3'-Phosphoadenylyl sulfate <=> Adenylyl sulfate. 3'-Phosphoadenylyl sulfate + H2O <=> Adenylyl sulfate + Orthophosphate (R00508, EC 3.1.3.7). Catalysed by 3'(2'), 5'-bisphosphate nucleotidase: RPJ_02245.
* sn-Glycerol 3-phosphate <=> Glycerone phosphate. sn-Glycerol 3-phosphate + NAD+ <=> Glycerone phosphate + NADH + H+ (R00842, EC 1.1.1.94). Catalysed by glycerol-3-phosphate dehydrogenase (NAD(P)+): gpsA (RPJ_03440).
* sn-Glycerol 3-phosphate <=> Glycerone phosphate. sn-Glycerol 3-phosphate + NADP+ <=> Glycerone phosphate + NADPH + H+ (R00844, EC 1.1.1.94). Catalysed by glycerol-3-phosphate dehydrogenase (NAD(P)+): gpsA.
* Phosphatidylethanolamine <=> Phosphatidate. Phosphatidylethanolamine + H2O <=> Ethanolamine + Phosphatidate (R02051, EC 3.1.4.4). Catalysed by phospholipase D: RPJ_06965.
* CDP-diacylglycerol <=> Phosphatidylglycerophosphate. CDP-diacylglycerol + sn-Glycerol 3-phosphate <=> CMP + Phosphatidylglycerophosphate (R01801, EC 2.7.8.5). Catalysed by CDP-diacylglycerol---glycerol-3-phosphate 3-phosphatidyltransferase: RPJ_00460.
* Phosphatidylglycerophosphate <=> Phosphatidylglycerol. Phosphatidylglycerophosphate + H2O <=> Phosphatidylglycerol + Orthophosphate (R02029, EC 3.1.3.27). Catalysed by phosphatidylglycerophosphatase A: RPJ_06385.
* Cys-Gly <=> Glycine + L-Cysteine. Cys-Gly + H2O <=> L-Cysteine + Glycine (R00899, EC 3.4.11.1). Catalysed by leucyl aminopeptidase: RPJ_01035.
* Glutathione <=> R-S-Glutathione. RX + Glutathione <=> Halide + R-S-Glutathione (R03522, EC 2.5.1.18). Catalysed by glutathione S-transferase: RPJ_03795.
* R-S-Cysteinylglycine <=> S-Substituted L-cysteine. R-S-Cysteinylglycine + H2O <=> S-Substituted L-cysteine + Glycine (R04951, EC 3.4.11.1). Catalysed by leucyl aminopeptidase: RPJ_01035.
* ITP <=> IDP. ATP + IDP <=> ADP + ITP (R00722, EC 2.7.4.6). Catalysed by nucleoside-diphosphate kinase: ndk.
* Acyl-[acyl-carrier protein] <=> trans-2,3-Dehydroacyl-[acyl-carrier protein]. Acyl-[acyl-carrier protein] + NADP+ <=> trans-2,3-Dehydroacyl-[acyl-carrier protein] + NADPH + H+ (R01404, EC 1.3.1.10). Catalysed by enoyl-[acyl-carrier protein] reductase I: RPJ_02765.
* 3-Oxoacyl-[acyl-carrier protein] <=> (3R)-3-Hydroxyacyl-[acyl-carrier protein]. (3R)-3-Hydroxyacyl-[acyl-carrier protein] + NADP+ <=> 3-Oxoacyl-[acyl-carrier protein] + NADPH + H+ (R02767, EC 1.1.1.100). Catalysed by 3-oxoacyl-[acyl-carrier protein] reductase: fabG.
* (3R)-3-Hydroxyacyl-[acyl-carrier protein] <=> trans-2,3-Dehydroacyl-[acyl-carrier protein]. (3R)-3-Hydroxyacyl-[acyl-carrier protein] <=> trans-2,3-Dehydroacyl-[acyl-carrier protein] + H2O (R10208, EC 4.2.1.59). Catalysed by 3-hydroxyacyl-[acyl-carrier-protein] dehydratase: fabZ.
* UDP-N-acetylmuramoyl-L-alanine <=> UDP-N-acetylmuramoyl-L-alanyl-D-glutamate. ATP + UDP-N-acetylmuramoyl-L-alanine + D-Glutamate <=> ADP + Orthophosphate + UDP-N-acetylmuramoyl-L-alanyl-D-glutamate (R02783, EC 6.3.2.9). Catalysed by UDP-N-acetylmuramoylalanine--D-glutamate ligase: murD (RPJ_03125).
* UDP-N-acetylmuramoyl-L-alanyl-gamma-D-glutamyl-L-lysine <=> UDPMurNAc(oyl-L-Ala-D-gamma-Glu-L-Lys-D-Ala-D-Ala). ATP + UDP-N-acetylmuramoyl-L-alanyl-gamma-D-glutamyl-L-lysine + D-Alanyl-D-alanine <=> ADP + Orthophosphate + UDPMurNAc(oyl-L-Ala-D-gamma-Glu-L-Lys-D-Ala-D-Ala) (R04573, EC 6.3.2.10). Catalysed by UDP-N-acetylmuramoyl-tripeptide--D-alanyl-D-alanine ligase: RPJ_05035.
* UDPMurNAc(oyl-L-Ala-D-gamma-Glu-L-Lys-D-Ala-D-Ala) <=> MurAc(oyl-L-Ala-D-gamma-Glu-L-Lys-D-Ala-D-Ala)-diphospho-undecaprenol. UDPMurNAc(oyl-L-Ala-D-gamma-Glu-L-Lys-D-Ala-D-Ala) + di-trans,poly-cis-Undecaprenyl phosphate <=> UMP + MurAc(oyl-L-Ala-D-gamma-Glu-L-Lys-D-Ala-D-Ala)-diphospho-undecaprenol (R05629, EC 2.7.8.13). Catalysed by phospho-N-acetylmuramoyl-pentapeptide-transferase: mraY.
* MurAc(oyl-L-Ala-D-gamma-Glu-L-Lys-D-Ala-D-Ala)-diphospho-undecaprenol <=> Undecaprenyl-diphospho-N-acetylmuramoyl-(N-acetylglucosamine)-L-alanyl-gamma-D-glutamyl-L-lysyl-D-alanyl-D-alanine. MurAc(oyl-L-Ala-D-gamma-Glu-L-Lys-D-Ala-D-Ala)-diphospho-undecaprenol + UDP-N-acetyl-alpha-D-glucosamine <=> Undecaprenyl-diphospho-N-acetylmuramoyl-(N-acetylglucosamine)-L-alanyl-gamma-D-glutamyl-L-lysyl-D-alanyl-D-alanine + UDP (R05662, EC 2.4.1.227). Catalysed by UDP-N-acetylglucosamine--N-acetylmuramyl-(pentapeptide) pyrophosphoryl-undecaprenol N-acetylglucosamine transferase: murG.
* UDP-N-acetylmuramoyl-L-alanine <=> UDP-N-acetylmuramate. ATP + UDP-N-acetylmuramate + L-Alanine <=> ADP + Orthophosphate + UDP-N-acetylmuramoyl-L-alanine (R03193, EC 6.3.2.8). Catalysed by UDP-N-acetylmuramate--alanine ligase: murC (RPJ_01865).
* D-Allose 6-phosphate <=> D-Allulose 6-phosphate (R09030, EC 5.3.1.6). Catalysed by ribose 5-phosphate isomerase B: RPJ_02255.
* Glutaminyl-tRNA <=> L-Glutamyl-tRNA(Gln). Glutaminyl-tRNA + L-Glutamate + Orthophosphate + ADP <=> L-Glutamyl-tRNA(Gln) + L-Glutamine + ATP + H2O (R03905, EC 6.3.5.7). Catalysed by aspartyl-tRNA(Asn)/glutamyl-tRNA(Gln) amidotransferase subunit A: gatA (RPJ_01085); aspartyl-tRNA(Asn)/glutamyl-tRNA(Gln) amidotransferase subunit B: gatB (RPJ_01080); aspartyl-tRNA(Asn)/glutamyl-tRNA(Gln) amidotransferase subunit C: gatC (RPJ_01090).
* O-1-Alk-1-enyl-2-acyl-sn-glycero-3-phosphoethanolamine <=> 2-Acyl-1-(1-alkenyl)-sn-glycero-3-phosphate. O-1-Alk-1-enyl-2-acyl-sn-glycero-3-phosphoethanolamine + H2O <=> 2-Acyl-1-(1-alkenyl)-sn-glycero-3-phosphate + Ethanolamine (R07385, EC 3.1.4.4). Catalysed by phospholipase D: RPJ_06965.
* L-Selenomethionine <=> Selenomethionyl-tRNA(Met). ATP + L-Selenomethionine + tRNA(Met) <=> AMP + Diphosphate + Selenomethionyl-tRNA(Met) (R04773, EC 6.1.1.10). Catalysed by methionyl-tRNA synthetase: RPJ_05805.
* Linamarin <=> Acetone cyanohydrin. Linamarin + H2O <=> Acetone cyanohydrin + beta-D-Glucose (R10040, EC 3.2.1.21). Catalysed by beta-glucosidase: RPJ_06050.
* (S)-2-Aminobutanoate <=> 2-Oxobutanoate. (S)-2-Aminobutanoate + 2-Oxoglutarate <=> 2-Oxobutanoate + L-Glutamate (R10991, EC 2.6.1.42). Catalysed by branched-chain amino acid aminotransferase: RPJ_03310.
* H. pylori KDO2-lipid IVA <=> Stearoyl-KDO2-lipid IVA. Octadecanoyl-[acyl-carrier protein] + H. pylori KDO2-lipid IVA <=> Stearoyl-KDO2-lipid IVA + Acyl-carrier protein (R12193, EC 2.3.1.-). Catalysed by Kdo2-lipid IVA lauroyltransferase/acyltransferase: RPJ_06075.
* Daidzin <=> Daidzein. Daidzin + H2O <=> Daidzein + beta-D-Glucose (R13051, EC 3.2.1.21). Catalysed by beta-glucosidase: RPJ_06050.
* Acyl-[acyl-carrier protein] + Malonyl-[acyl-carrier protein] <=> 3-Oxoacyl-[acyl-carrier protein] + CO2 + Acyl-carrier protein (R02768, EC 2.3.1.179). Catalysed by 3-oxoacyl-[acyl-carrier-protein] synthase II: RPJ_06505.

Other genes on the map:
* RPJ_02010: Ubiquinol-cytochrome c reductase iron-sulfur subunit [K00411; EC 7.1.1.8]
* RPJ_02015: ubiquinol-cytochrome c reductase cytochrome b subunit [K00412]
* RPJ_02025: ubiquinol-cytochrome c reductase cytochrome c1 subunit [K00413]
* RPJ_00385: acyl-CoA desaturase [K00507; EC 1.14.19.1]
* RPJ_00175: F-type H+-transporting ATPase subunit a [K02108]
* RPJ_00170: F-type H+-transporting ATPase subunit c [K02110]
* RPJ_06765: F0F1 ATP synthase subunit alpha [K02111; EC 7.1.2.2, 7.2.2.1]
* RPJ_06755: F0F1 ATP synthase subunit beta [K02112; EC 7.1.2.2, 7.2.2.1]
* RPJ_06770: F-type H+-transporting ATPase subunit delta [K02113]
* atpC (RPJ_06750): F-type H+-transporting ATPase subunit epsilon [K02114]
* RPJ_06760: F-type H+-transporting ATPase subunit gamma [K02115]
* RPJ_02285: cytochrome c oxidase assembly protein subunit 11 [K02258]
* RPJ_03095: cytochrome c oxidase polypeptide I [K02274; EC 7.1.1.9]
* RPJ_03105: cytochrome c oxidase polypeptide II [K02275; EC 7.1.1.9]
* RPJ_01355: cytochrome c oxidase subunit III [K02276; EC 7.1.1.9]
* RPJ_04760: penicillin-binding protein [K03587; EC 3.4.16.4]
* RPJ_06810: multimodular transpeptidase-transglycosylase PBP 1A [K05366; EC 2.4.99.28, 3.4.16.4]
* RPJ_04750: penicillin-binding protein [K05515; EC 3.4.16.4]
* RPJ_03010: penicillin-binding protein dacF [K07258; EC 3.4.16.4]
* RPJ_01895: cytochrome c [K08738]

This pathway is Metabolic pathways - Rickettsia rickettsii Hino.
KEGG pathway rrn01100

Modules complete in this genome:
* Pyrimidine ribonucleotide biosynthesis, UMP => UDP/UTP,CDP/CTP (M00052)
* Deoxyribonucleotide biosynthesis, ADP/GDP/CDP/UDP => dATP/dGTP/dCTP/dUTP (M00053)
* NADH:quinone oxidoreductase, prokaryotes (M00144)
* Succinate dehydrogenase, prokaryotes (M00149)
* Citrate cycle, first carbon oxidation, oxaloacetate => 2-oxoglutarate (M00010)
* Citrate cycle, second carbon oxidation, 2-oxoglutarate => oxaloacetate (M00011)
* Citrate cycle (TCA cycle, Krebs cycle) (M00009)
* Cytochrome bc1 complex respiratory unit (M00151)
* Cytochrome c oxidase, prokaryotes (M00155)
* F-type ATPase, prokaryotes and chloroplasts (M00157)
* Fatty acid biosynthesis, elongation (M00083)
* Pyruvate oxidation, pyruvate => acetyl-CoA (M00307)
* Phosphatidylethanolamine (PE) biosynthesis, PA => PS => PE (M00093)
* CAM (Crassulacean acid metabolism), light (M00169)
* Lipoic acid biosynthesis, plants and bacteria, octanoyl-ACP => dihydrolipoyl-E2/H (M00881)
* Pyrimidine deoxyribonucleotide biosynthesis, UDP => dTTP (M00938)
* PreQ1 biosynthesis, GTP => 7-Aminomethyl-7-deazaguanine (M00988)

Related pathways:
* Glycolysis / Gluconeogenesis; Citrate cycle (TCA cycle); Fructose and mannose metabolism; Fatty acid biosynthesis; Ubiquinone and other terpenoid-quinone biosynthesis; Oxidative phosphorylation; Arginine biosynthesis; Purine metabolism; Pyrimidine metabolism; Alanine, aspartate and glutamate metabolism; Glycine, serine and threonine metabolism; Monobactam biosynthesis; Cysteine and methionine metabolism; Valine, leucine and isoleucine degradation; Valine, leucine and isoleucine biosynthesis; Lysine biosynthesis; Lysine degradation; Tyrosine metabolism; Benzoate degradation; Phenylalanine, tyrosine and tryptophan biosynthesis; Selenocompound metabolism; Cyanoamino acid metabolism; D-Amino acid metabolism; Glutathione metabolism; Starch and sucrose metabolism; Amino sugar and nucleotide sugar metabolism; Streptomycin biosynthesis; Lipopolysaccharide biosynthesis; O-Antigen nucleotide sugar biosynthesis; Peptidoglycan biosynthesis; Inositol phosphate metabolism; Glycerophospholipid metabolism; Pyruvate metabolism; Glyoxylate and dicarboxylate metabolism; Propanoate metabolism; Butanoate metabolism; One carbon pool by folate; Methane metabolism; Carbon fixation by Calvin cycle; Other carbon fixation pathways; Thiamine metabolism; Nicotinate and nicotinamide metabolism; Pantothenate and CoA biosynthesis; Biotin metabolism; Lipoic acid metabolism; Folate biosynthesis; Porphyrin metabolism; Terpenoid backbone biosynthesis; Nitrogen metabolism; Degradation of flavonoids; Biosynthesis of unsaturated fatty acids
